One subsystem of AGORA2 Enterococcus faecium CRL1879, a genome-scale metabolic model of Enterococcus faecium CRL1879, version 2.01: 6 reactions.

reaction | equation | compartment | EC | gene rule | PMID
Cobinamide adenyltransferase | ATP + Cobinamide + H+ <=> Adenosyl cobinamide + triphosphate(5-) | cytosol | 2.5.1.17 | - | -
Adenosyl cobinamide kinase | Adenosyl cobinamide + ATP => Adenosyl cobinamide phosphate + ADP + H+ | cytosol | 2.7.1.156 | - | -
Adenosyl cobinamide phosphate guanyltransferase | Adenosyl cobinamide phosphate + GTP + H+ => Adenosine-GDP-cobinamide + Diphosphate | cytosol | 2.7.1.156 | - | -
Adenosylcobalamin 5-phosphate synthase | Adenosine-GDP-cobinamide + N1-(alpha-D-ribosyl)-5,6-dimethylbenzimidazole => Adenosylcobalamin + GMP + H+ | cytosol | 3.1.3.73 | - | -
Oxygen Independent coproporphyrinogen-III oxidase | 2 S-Adenosyl-L-methionine + Coproporphyrinogen III => 2 CO2 + 2 5-Deoxyadenosine + 2 L-methionine + Protoporphyrinogen IX | cytosol | 1.3.99.22 | - | -
alpha-ribazole 5-phosphate phosphatase | N1-(5-Phospho-alpha-D-ribosyl)-5,6-dimethylbenzimidazole + H2O => phosphate + N1-(alpha-D-ribosyl)-5,6-dimethylbenzimidazole | cytosol | 3.1.3.- | - | -

Subsystem: Vitamin B12 metabolism